Biosynthesis of secondary metabolites - Lentisphaerae bacterium WC36 (part 1 of 2)
KEGG pathway lbac01110
Organism: Lentisphaerae bacterium WC36 (Prokaryotes > Bacteria > Lentisphaerota > unclassified Lentisphaerota)
The steps and any description are KEGG's general ones. This genome's genes are matched to them by orthology.
Only part of this genome's gene assignments is listed here.
Class: Pathway map

Valine/isoleucine biosynthesis, pyruvate => valine / 2-oxobutanoate => isoleucine (module M00019, complete in this genome):
Step 1: Pyruvate <=> (S)-2-Acetolactate. (S)-2-Acetolactate + CO2 <=> 2 Pyruvate (R00226, EC 2.2.1.6). Catalysed by acetolactate synthase I/II/III large subunit: ilvB (LJT99_10475); acetolactate synthase I/III small subunit: ilvN (LJT99_12985).
Step 2: (S)-2-Acetolactate <=> 3-Hydroxy-3-methyl-2-oxobutanoic acid (R05071, EC 1.1.1.86). Catalysed by ketol-acid reductoisomerase: ilvC (LJT99_01160).
Step 3: 3-Hydroxy-3-methyl-2-oxobutanoic acid <=> (R)-2,3-Dihydroxy-3-methylbutanoate. (R)-2,3-Dihydroxy-3-methylbutanoate + NADP+ <=> 3-Hydroxy-3-methyl-2-oxobutanoic acid + NADPH + H+ (R04440, EC 1.1.1.86). Catalysed by ketol-acid reductoisomerase: ilvC.
* Alternative to steps 2-3: (S)-2-Acetolactate => (R)-2,3-Dihydroxy-3-methylbutanoate. (R)-2,3-Dihydroxy-3-methylbutanoate + NADP+ <=> (S)-2-Acetolactate + NADPH + H+ (R04439, EC 1.1.1.86). Catalysed by ketol-acid reductoisomerase: ilvC.
Step 4: (R)-2,3-Dihydroxy-3-methylbutanoate <=> 3-Methyl-2-oxobutanoic acid. (R)-2,3-Dihydroxy-3-methylbutanoate <=> 3-Methyl-2-oxobutanoic acid + H2O (R04441, EC 4.2.1.9). Catalysed by dihydroxy-acid dehydratase: ilvD (LJT99_11200).
Step 5: 3-Methyl-2-oxobutanoic acid <=> L-Valine. Reaction R01214.
Step 6: New starting compound: 2-Oxobutanoate <=> (S)-2-Aceto-2-hydroxybutanoate. Pyruvate + 2-Oxobutanoate <=> (S)-2-Aceto-2-hydroxybutanoate + CO2 (R08648, EC 2.2.1.6). Catalysed by acetolactate synthase I/II/III large subunit: ilvB; acetolactate synthase I/III small subunit: ilvN.
Step 7: (S)-2-Aceto-2-hydroxybutanoate <=> (R)-3-Hydroxy-3-methyl-2-oxopentanoate (R05069, EC 1.1.1.86). Catalysed by ketol-acid reductoisomerase: ilvC.
Step 8: (R)-3-Hydroxy-3-methyl-2-oxopentanoate <=> (R)-2,3-Dihydroxy-3-methylpentanoate. (R)-2,3-Dihydroxy-3-methylpentanoate + NADP+ <=> (R)-3-Hydroxy-3-methyl-2-oxopentanoate + NADPH + H+ (R05068, EC 1.1.1.86). Catalysed by ketol-acid reductoisomerase: ilvC.
Step 9: (R)-2,3-Dihydroxy-3-methylpentanoate <=> (S)-3-Methyl-2-oxopentanoic acid. (R)-2,3-Dihydroxy-3-methylpentanoate <=> (S)-3-Methyl-2-oxopentanoic acid + H2O (R05070, EC 4.2.1.9). Catalysed by dihydroxy-acid dehydratase: ilvD.
Step 10: (S)-3-Methyl-2-oxopentanoic acid <=> L-Isoleucine. Reaction R02199.

Histidine biosynthesis, PRPP => histidine (module M00026, complete in this genome):
Step 1: 5-Phospho-alpha-D-ribose 1-diphosphate <=> 1-(5-Phospho-D-ribosyl)-ATP. 1-(5-Phospho-D-ribosyl)-ATP + Diphosphate <=> ATP + 5-Phospho-alpha-D-ribose 1-diphosphate (R01071, EC 2.4.2.17). Catalysed by ATP phosphoribosyltransferase: hisG (LJT99_09850).
Step 2: 1-(5-Phospho-D-ribosyl)-ATP <=> Phosphoribosyl-AMP. Reaction R04035.
Step 3: Phosphoribosyl-AMP <=> 5-(5-Phospho-D-ribosylaminoformimino)-1-(5-phosphoribosyl)-imidazole-4-carboxamide. Phosphoribosyl-AMP + H2O <=> 5-(5-Phospho-D-ribosylaminoformimino)-1-(5-phosphoribosyl)-imidazole-4-carboxamide (R04037, EC 3.5.4.19). Catalysed by phosphoribosyl-AMP cyclohydrolase: hisI (LJT99_13960).
Step 4: 5-(5-Phospho-D-ribosylaminoformimino)-1-(5-phosphoribosyl)-imidazole-4-carboxamide <=> N-(5'-Phospho-D-1'-ribulosylformimino)-5-amino-1-(5''-phospho-D-ribosyl)-4-imidazolecarboxamide (R04640, EC 5.3.1.16). Catalysed by phosphoribosylformimino-5-aminoimidazole carboxamide ribotide isomerase: hisA (LJT99_15580).
Step 5: N-(5'-Phospho-D-1'-ribulosylformimino)-5-amino-1-(5''-phospho-D-ribosyl)-4-imidazolecarboxamide <=> D-erythro-1-(Imidazol-4-yl)glycerol 3-phosphate. N-(5'-Phospho-D-1'-ribulosylformimino)-5-amino-1-(5''-phospho-D-ribosyl)-4-imidazolecarboxamide + L-Glutamine <=> D-erythro-1-(Imidazol-4-yl)glycerol 3-phosphate + 1-(5'-Phosphoribosyl)-5-amino-4-imidazolecarboxamide + L-Glutamate (R04558, EC 4.3.2.10). Catalysed by imidazole glycerol-phosphate synthase subunit HisF: hisF (LJT99_00990); imidazole glycerol-phosphate synthase subunit HisH: hisH (LJT99_09880).
Step 6: D-erythro-1-(Imidazol-4-yl)glycerol 3-phosphate <=> 3-(Imidazol-4-yl)-2-oxopropyl phosphate. Reaction R03457.
Step 7: 3-(Imidazol-4-yl)-2-oxopropyl phosphate <=> L-Histidinol phosphate. L-Histidinol phosphate + 2-Oxoglutarate <=> 3-(Imidazol-4-yl)-2-oxopropyl phosphate + L-Glutamate (R03243, EC 2.6.1.9). Catalysed by histidinol-phosphate aminotransferase: hisC (LJT99_12850).
Step 8: L-Histidinol phosphate <=> L-Histidinol. L-Histidinol phosphate + H2O <=> L-Histidinol + Orthophosphate (R03013, EC 3.1.3.15). Catalysed by histidinol-phosphatase (PHP family): LJT99_00315.
Step 9: L-Histidinol <=> L-Histidinal. L-Histidinol + NAD+ <=> L-Histidinal + NADH + H+ (R03012, EC 1.1.1.23). Catalysed by histidinol dehydrogenase: hisD (LJT99_12845).
Step 10: L-Histidinal <=> L-Histidine. L-Histidinal + H2O + NAD+ <=> L-Histidine + NADH + H+ (R01163, EC 1.1.1.23). Catalysed by histidinol dehydrogenase: hisD.

Shikimate pathway, phosphoenolpyruvate + erythrose-4P => chorismate (module M00022, complete in this genome):
Step 1: Phosphoenolpyruvate + D-Erythrose 4-phosphate <=> 2-Dehydro-3-deoxy-D-arabino-heptonate 7-phosphate. Phosphoenolpyruvate + D-Erythrose 4-phosphate + H2O <=> 2-Dehydro-3-deoxy-D-arabino-heptonate 7-phosphate + Orthophosphate (R01826, EC 2.5.1.54). Catalysed by 3-deoxy-7-phosphoheptulonate synthase: LJT99_00340; 3-deoxy-7-phosphoheptulonate synthase / chorismate mutase: aroF (LJT99_02995).
Step 2: 2-Dehydro-3-deoxy-D-arabino-heptonate 7-phosphate <=> 3-Dehydroquinate. 2-Dehydro-3-deoxy-D-arabino-heptonate 7-phosphate <=> 3-Dehydroquinate + Orthophosphate (R03083, EC 4.2.3.4). Catalysed by 3-dehydroquinate synthase: aroB (LJT99_03155).
Step 3: 3-Dehydroquinate <=> 3-Dehydroshikimate. 3-Dehydroquinate <=> 3-Dehydroshikimate + H2O (R03084, EC 4.2.1.10). Catalysed by 3-dehydroquinate dehydratase II: aroQ (LJT99_12050).
Step 4: 3-Dehydroshikimate <=> Shikimate. Shikimate + NADP+ <=> 3-Dehydroshikimate + NADPH + H+ (R02413, EC 1.1.1.25). Catalysed by shikimate dehydrogenase: aroE (LJT99_05820).
Step 5: Shikimate <=> Shikimate 3-phosphate. Reaction R02412.
Step 6: Shikimate 3-phosphate <=> 5-O-(1-Carboxyvinyl)-3-phosphoshikimate. Phosphoenolpyruvate + Shikimate 3-phosphate <=> Orthophosphate + 5-O-(1-Carboxyvinyl)-3-phosphoshikimate (R03460, EC 2.5.1.19). Catalysed by 3-phosphoshikimate 1-carboxyvinyltransferase: aroA (LJT99_06805).
Step 7: 5-O-(1-Carboxyvinyl)-3-phosphoshikimate <=> Chorismate. 5-O-(1-Carboxyvinyl)-3-phosphoshikimate <=> Chorismate + Orthophosphate (R01714, EC 4.2.3.5). Catalysed by chorismate synthase: aroC (LJT99_00360).

Lysine biosynthesis, DAP aminotransferase pathway, aspartate => lysine (module M00527, complete in this genome):
Step 1: L-Aspartate <=> 4-Phospho-L-aspartate. Reaction R00480.
Step 2: 4-Phospho-L-aspartate <=> L-Aspartate 4-semialdehyde. Reaction R02291.
Step 3: L-Aspartate 4-semialdehyde <=> (2S,4S)-4-Hydroxy-2,3,4,5-tetrahydrodipicolinate. L-Aspartate 4-semialdehyde + Pyruvate <=> (2S,4S)-4-Hydroxy-2,3,4,5-tetrahydrodipicolinate + H2O (R10147, EC 4.3.3.7). Catalysed by 4-hydroxy-tetrahydrodipicolinate synthase: dapA (LJT99_06045).
Step 4: (2S,4S)-4-Hydroxy-2,3,4,5-tetrahydrodipicolinate <=> 2,3,4,5-Tetrahydrodipicolinate. 2,3,4,5-Tetrahydrodipicolinate + NAD+ + H2O <=> (2S,4S)-4-Hydroxy-2,3,4,5-tetrahydrodipicolinate + NADH + H+ (R04198, EC 1.17.1.8). Catalysed by 4-hydroxy-tetrahydrodipicolinate reductase: dapB (LJT99_09345). Alternatively: 2,3,4,5-Tetrahydrodipicolinate + NADP+ + H2O <=> (2S,4S)-4-Hydroxy-2,3,4,5-tetrahydrodipicolinate + NADPH + H+ (R04199, EC 1.17.1.8). Catalysed by 4-hydroxy-tetrahydrodipicolinate reductase: dapB.
Step 5: 2,3,4,5-Tetrahydrodipicolinate <=> LL-2,6-Diaminoheptanedioate. Reaction R07613.
Step 6: LL-2,6-Diaminoheptanedioate <=> meso-2,6-Diaminoheptanedioate (R02735, EC 5.1.1.7). Catalysed by diaminopimelate epimerase: dapF (LJT99_05135).
Step 7: meso-2,6-Diaminoheptanedioate <=> L-Lysine. meso-2,6-Diaminoheptanedioate <=> L-Lysine + CO2 (R00451, EC 4.1.1.20). Catalysed by diaminopimelate decarboxylase: lysA (LJT99_05130).

Tryptophan biosynthesis, chorismate => tryptophan (module M00023, complete in this genome):
Step 1: Chorismate <=> Anthranilate. Chorismate + Ammonia <=> Anthranilate + Pyruvate + H2O (R00985, EC 4.1.3.27). Catalysed by anthranilate synthase component I: trpE (LJT99_02960). Alternatively: Chorismate + L-Glutamine <=> Anthranilate + Pyruvate + L-Glutamate (R00986, EC 4.1.3.27). Catalysed by anthranilate synthase component I: trpE.
Step 2: Anthranilate <=> N-(5-Phospho-D-ribosyl)anthranilate. Reaction R01073.
Step 3: N-(5-Phospho-D-ribosyl)anthranilate <=> 1-(2-Carboxyphenylamino)-1-deoxy-D-ribulose 5-phosphate. Reaction R03509.
Step 4: 1-(2-Carboxyphenylamino)-1-deoxy-D-ribulose 5-phosphate <=> Indoleglycerol phosphate. 1-(2-Carboxyphenylamino)-1-deoxy-D-ribulose 5-phosphate <=> Indoleglycerol phosphate + CO2 + H2O (R03508, EC 4.1.1.48). Catalysed by indole-3-glycerol phosphate synthase: trpC (LJT99_02975).
Step 5: Indoleglycerol phosphate <=> L-Tryptophan. L-Serine + Indoleglycerol phosphate <=> L-Tryptophan + D-Glyceraldehyde 3-phosphate + H2O (R02722, EC 4.2.1.20). Catalysed by tryptophan synthase alpha chain: trpA (LJT99_02990).

dTDP-L-Rha biosynthesis, Glc-1P => dTDP-L-Rha (module M00793, complete in this genome):
Step 1: D-Glucose 1-phosphate <=> dTDP-glucose. dTTP + D-Glucose 1-phosphate <=> Diphosphate + dTDP-glucose (R02328, EC 2.7.7.24). Catalysed by glucose-1-phosphate thymidylyltransferase: rfbA (LJT99_10665), rfbA (LJT99_14665); UDP-N-acetylglucosamine diphosphorylase / glucose-1-phosphate thymidylyltransferase / UDP-N-acetylgalactosamine diphosphorylase / glucosamine-1-phosphate N-acetyltransferase / galactosamine-1-phosphate N-acetyltransferase: LJT99_00570.
Step 2: dTDP-glucose <=> dTDP-4-oxo-6-deoxy-D-glucose. dTDP-glucose <=> dTDP-4-oxo-6-deoxy-D-glucose + H2O (R06513, EC 4.2.1.46). Catalysed by dTDP-glucose 4,6-dehydratase: rfbB (LJT99_10660), rfbB (LJT99_14660).
Step 3: dTDP-4-oxo-6-deoxy-D-glucose <=> dTDP-4-dehydro-beta-L-rhamnose (R06514, EC 5.1.3.13). Catalysed by dTDP-4-dehydrorhamnose 3,5-epimerase: rfbC (LJT99_10670), rfbC (LJT99_14670).
Step 4: dTDP-4-dehydro-beta-L-rhamnose <=> dTDP-L-rhamnose. dTDP-L-rhamnose + NADP+ <=> dTDP-4-dehydro-beta-L-rhamnose + NADPH + H+ (R02777, EC 1.1.1.133). Catalysed by dTDP-4-dehydrorhamnose reductase: rfbD (LJT99_14675).

Pantothenate biosynthesis, valine/L-aspartate => pantothenate (module M00119, complete in this genome):
Step 1: L-Valine <=> 3-Methyl-2-oxobutanoic acid. Reaction R01214.
Step 2: 3-Methyl-2-oxobutanoic acid <=> 2-Dehydropantoate. 5,10-Methylenetetrahydrofolate + 3-Methyl-2-oxobutanoic acid + H2O <=> Tetrahydrofolate + 2-Dehydropantoate (R01226, EC 2.1.2.11). Catalysed by 3-methyl-2-oxobutanoate hydroxymethyltransferase: panB (LJT99_00700).
Step 3: 2-Dehydropantoate <=> (R)-Pantoate. Reaction R02472.
Step 4: New starting compound: L-Aspartate <=> beta-Alanine. L-Aspartate <=> beta-Alanine + CO2 (R00489, EC 4.1.1.15). Catalysed by glutamate decarboxylase: LJT99_14430.
Step 5: (R)-Pantoate + beta-Alanine <=> Pantothenate. ATP + (R)-Pantoate + beta-Alanine <=> AMP + Diphosphate + Pantothenate (R02473, EC 6.3.2.1). Catalysed by pantoate--beta-alanine ligase: panC (LJT99_10435).

Leucine biosynthesis, 2-oxoisovalerate => 2-oxoisocaproate (module M00432, complete in this genome):
Step 1: 3-Methyl-2-oxobutanoic acid + Acetyl-CoA <=> alpha-Isopropylmalate. Reaction R01213.
Step 2: alpha-Isopropylmalate <=> (2R,3S)-3-Isopropylmalate. alpha-Isopropylmalate <=> 2-Isopropylmaleate + H2O (R03968, EC 4.2.1.33). Catalysed by 3-isopropylmalate/(R)-2-methylmalate dehydratase large subunit: LJT99_08745. Then: (2R,3S)-3-Isopropylmalate <=> 2-Isopropylmaleate + H2O (R04001, EC 4.2.1.33). Catalysed by 3-isopropylmalate/(R)-2-methylmalate dehydratase large subunit: LJT99_08745.
Step 3: (2R,3S)-3-Isopropylmalate => 4-Methyl-2-oxopentanoate. Reaction R04426 then R01652.

C5 isoprenoid biosynthesis, non-mevalonate pathway (module M00096, partly present):
Step 1: D-Glyceraldehyde 3-phosphate + Pyruvate <=> 1-Deoxy-D-xylulose 5-phosphate. Pyruvate + D-Glyceraldehyde 3-phosphate <=> 1-Deoxy-D-xylulose 5-phosphate + CO2 (R05636, EC 2.2.1.7). Catalysed by 1-deoxy-D-xylulose-5-phosphate synthase: dxs (LJT99_12685).
Step 2: 1-Deoxy-D-xylulose 5-phosphate <=> 2-C-Methyl-D-erythritol 4-phosphate. Reaction R05688.
Step 3: 2-C-Methyl-D-erythritol 4-phosphate <=> 4-(Cytidine 5'-diphospho)-2-C-methyl-D-erythritol. Reaction R05633.
Step 4: 4-(Cytidine 5'-diphospho)-2-C-methyl-D-erythritol <=> 2-Phospho-4-(cytidine 5'-diphospho)-2-C-methyl-D-erythritol. 4-(Cytidine 5'-diphospho)-2-C-methyl-D-erythritol + ATP <=> 2-Phospho-4-(cytidine 5'-diphospho)-2-C-methyl-D-erythritol + ADP (R05634, EC 2.7.1.148). Catalysed by 4-diphosphocytidyl-2-C-methyl-D-erythritol kinase: ispE (LJT99_12150).
Step 5: 2-Phospho-4-(cytidine 5'-diphospho)-2-C-methyl-D-erythritol <=> 2-C-Methyl-D-erythritol 2,4-cyclodiphosphate. 2-Phospho-4-(cytidine 5'-diphospho)-2-C-methyl-D-erythritol <=> 2-C-Methyl-D-erythritol 2,4-cyclodiphosphate + CMP (R05637, EC 4.6.1.12). Catalysed by 2-C-methyl-D-erythritol 2,4-cyclodiphosphate synthase: ispF (LJT99_12965).
Step 6: 2-C-Methyl-D-erythritol 2,4-cyclodiphosphate <=> 1-Hydroxy-2-methyl-2-butenyl 4-diphosphate. 2-C-Methyl-D-erythritol 2,4-cyclodiphosphate + 2 Reduced ferredoxin <=> 1-Hydroxy-2-methyl-2-butenyl 4-diphosphate + H2O + 2 Oxidized ferredoxin (R08689, EC 1.17.7.1). Catalysed by (E)-4-hydroxy-3-methylbut-2-enyl-diphosphate synthase: ispG (LJT99_01200). Alternatively: 1-Hydroxy-2-methyl-2-butenyl 4-diphosphate + H2O + Oxidized flavodoxin <=> 2-C-Methyl-D-erythritol 2,4-cyclodiphosphate + Reduced flavodoxin (R10859, EC 1.17.7.3). Catalysed by (E)-4-hydroxy-3-methylbut-2-enyl-diphosphate synthase: ispG.
Step 7: 1-Hydroxy-2-methyl-2-butenyl 4-diphosphate <=> Isopentenyl diphosphate. 1-Hydroxy-2-methyl-2-butenyl 4-diphosphate + 2 Reduced ferredoxin + 2 H+ <=> Isopentenyl diphosphate + 2 Oxidized ferredoxin + H2O (R05884, EC 1.17.7.4). Catalysed by 4-hydroxy-3-methylbut-2-en-1-yl diphosphate reductase: ispH (LJT99_03070).
Step 8: Isopentenyl diphosphate <=> Dimethylallyl diphosphate. Reaction R01123.

Siroheme biosynthesis, glutamyl-tRNA => siroheme (module M00846, partly present):
Step 1: L-Glutamyl-tRNA(Glu) <=> (S)-4-Amino-5-oxopentanoate. Reaction R04109.
Step 2: (S)-4-Amino-5-oxopentanoate <=> 5-Aminolevulinate. 5-Aminolevulinate <=> (S)-4-Amino-5-oxopentanoate (R02272, EC 5.4.3.8). Catalysed by glutamate-1-semialdehyde 2,1-aminomutase: hemL (LJT99_14845).
Step 3: 5-Aminolevulinate <=> Porphobilinogen. 2 5-Aminolevulinate <=> Porphobilinogen + 2 H2O (R00036, EC 4.2.1.24). Catalysed by porphobilinogen synthase: hemB (LJT99_14840).
Step 4: Porphobilinogen <=> Hydroxymethylbilane. Reaction R00084.
Step 5: Hydroxymethylbilane <=> Uroporphyrinogen III. Hydroxymethylbilane <=> Uroporphyrinogen III + H2O (R03165, EC 4.2.1.75). Catalysed by uroporphyrinogen III methyltransferase / synthase: cobA (LJT99_14835).
Step 6: Uroporphyrinogen III <=> Precorrin 2. 2 S-Adenosyl-L-methionine + Uroporphyrinogen III <=> 2 S-Adenosyl-L-homocysteine + Precorrin 2 (R03194, EC 2.1.1.107). Catalysed by uroporphyrinogen III methyltransferase / synthase: cobA.
Step 7: Precorrin 2 <=> Sirohydrochlorin. Reaction R03947.
Step 8: Sirohydrochlorin <=> Siroheme. Reaction R02864.

Trehalose biosynthesis, D-glucose-1P => trehalose (module M00565, partly present):
Step 1: D-Glucose 1-phosphate <=> ADP-glucose. ATP + D-Glucose 1-phosphate <=> Diphosphate + ADP-glucose (R00948, EC 2.7.7.27). Catalysed by glucose-1-phosphate adenylyltransferase: glgC (LJT99_03110).
Step 2: ADP-glucose <=> Amylose. ADP-glucose + Amylose <=> ADP + Amylose (R02421, EC 2.4.1.21). Catalysed by starch synthase: glgA (LJT99_06265).
Step 3: Amylose <=> Starch (R02110, EC 2.4.1.18). Catalysed by 1,4-alpha-glucan branching enzyme: glgB (LJT99_11890).
Step 4: Starch <=> Maltodextrin. Reaction R11261.
Step 5: Maltodextrin <=> 1-alpha-D-[(1->4)-alpha-D-Glucosyl](n-1)-alpha-D-glucopyranoside. Reaction R01824.
Step 6: 1-alpha-D-[(1->4)-alpha-D-Glucosyl](n-1)-alpha-D-glucopyranoside <=> alpha,alpha-Trehalose. Reaction R11256.

Ornithine-ammonia cycle (module M00978, partly present):
Step 1: Ammonia <=> L-Glutamine. Reaction R00253.
Step 2: L-Glutamine <=> Carbamoyl phosphate. 2 ATP + L-Glutamine + HCO3- + H2O <=> 2 ADP + Orthophosphate + L-Glutamate + Carbamoyl phosphate (R00575, EC 6.3.5.5). Catalysed by carbamoyl-phosphate synthase large subunit: carB (LJT99_01310); carbamoyl-phosphate synthase small subunit: carA (LJT99_13175).
Step 3: Carbamoyl phosphate <=> L-Citrulline. Carbamoyl phosphate + L-Ornithine <=> Orthophosphate + L-Citrulline (R01398, EC 2.1.3.3). Catalysed by ornithine carbamoyltransferase: argF (LJT99_15945).
Step 4: L-Citrulline <=> N-(L-Arginino)succinate. Reaction R01954.
Step 5: N-(L-Arginino)succinate <=> L-Arginine. N-(L-Arginino)succinate <=> Fumarate + L-Arginine (R01086, EC 4.3.2.1). Catalysed by argininosuccinate lyase: argH (LJT99_00660).
Step 6: L-Arginine <=> CO2 + Ammonia. Reaction R13308.

Further reactions:
* 2,5-Diamino-6-(5-phospho-D-ribosylamino)pyrimidin-4(3H)-one <=> 5-Amino-6-(5'-phosphoribosylamino)uracil. 2,5-Diamino-6-(5-phospho-D-ribosylamino)pyrimidin-4(3H)-one + H2O <=> 5-Amino-6-(5'-phosphoribosylamino)uracil + Ammonia (R03459, EC 3.5.4.26). Catalysed by diaminohydroxyphosphoribosylaminopyrimidine deaminase / 5-amino-6-(5-phosphoribosylamino)uracil reductase: ribD (LJT99_06590).
* 5-Amino-6-(5'-phosphoribosylamino)uracil <=> 5-Amino-6-(5'-phospho-D-ribitylamino)uracil. 5-Amino-6-(5'-phospho-D-ribitylamino)uracil + NADP+ <=> 5-Amino-6-(5'-phosphoribosylamino)uracil + NADPH + H+ (R03458, EC 1.1.1.193). Catalysed by diaminohydroxyphosphoribosylaminopyrimidine deaminase / 5-amino-6-(5-phosphoribosylamino)uracil reductase: ribD.
* 5-Amino-6-(1-D-ribitylamino)uracil + L-3,4-Dihydroxybutan-2-one 4-phosphate <=> 6,7-Dimethyl-8-(D-ribityl)lumazine. 5-Amino-6-(1-D-ribitylamino)uracil + L-3,4-Dihydroxybutan-2-one 4-phosphate <=> 6,7-Dimethyl-8-(D-ribityl)lumazine + 2 H2O + Orthophosphate (R04457, EC 2.5.1.78). Catalysed by 6,7-dimethyl-8-ribityllumazine synthase: ribE (LJT99_06575).
